Cyanoamino acid metabolism in Thiomicrospira crunogena (strain XCL-2)
Subsystem of Path2Models BMID000000140611, a genome-scale metabolic model of Thiomicrospira crunogena (strain XCL-2). It holds 5 reactions and 8 genes.
The model assigns no subsystems; reactions are grouped by the KEGG pathway of their KEGG reaction, so a group may be only a fragment of its pathway. Arrows are two-way because the pipeline did not curate directions.

1. 5,10-Methylenetetrahydrofolate:glycine hydroxymethyltransferase (MNXR2619_i), EC 2.1.2.1
   (6R)-5,10-methylenetetrahydrofolate + H2O + glycine <=> L-serine + (6S)-5,6,7,8-tetrahydrofolate  (intracellular)
   Genes: Tcr_1402 or MetaCyc_GHE8_1437_MONOMER

2. (5-Glutamyl)-peptide:amino-acid 5-glutamyltransferase (MNXR41383_i), EC 2.3.2.2
   H2O + gamma-Glutamyl-beta-cyanoalanine <=> H(+) + 3-cyano-L-alaninate + L-glutamate  (intracellular)
   Genes: Tcr_1413 or Tcr_1715

3. gamma-Glutamyl-beta-aminopropiononitrile amidohydrolase (MNXR59575_i), EC 2.3.2.2
   H2O + gamma-glutamyl-beta-aminopropiononitrile <=> β-aminopropionitrile + L-glutamate  (intracellular)
   Genes: Tcr_1413 or Tcr_1715

4. L-Asparagine amidohydrolase (MNXR842_i), EC 3.5.1.1, 3.5.1.38, 3.5.5.4
   NH4(+) + L-aspartate(1-) <=> L-asparagine zwitterion + H2O  (intracellular)
   Genes: Tcr_1235 or Tcr_0595 or MetaCyc_GHE8_1268_MONOMER

5. L-aspartate:ammonia ligase (AMP-forming) (MNXR844_i), EC 6.3.1.1, 6.3.5.4
   H(+) + diphosphate(3-) + AMP + L-asparagine zwitterion <=> NH4(+) + ATP + L-aspartate(1-)  (intracellular)
   Genes: Tcr_0595 or Tcr_1235 or MetaCyc_GHE8_605_MONOMER

Genes: Tcr_1235, Tcr_0595, MetaCyc_GHE8_1268_MONOMER, Tcr_1402, MetaCyc_GHE8_1437_MONOMER, Tcr_1413, Tcr_1715, MetaCyc_GHE8_605_MONOMER